Atrazine degradation in Acinetobacter baumannii (strain AB307-0294)
Subsystem of Path2Models BMID000000140684, a genome-scale metabolic model of Acinetobacter baumannii (strain AB307-0294). It holds 2 reactions and 8 genes.
The model assigns no subsystems; reactions are grouped by the KEGG pathway of their KEGG reaction, so a group may be only a fragment of its pathway. Arrows are two-way because the pipeline did not curate directions.

reaction | equation | compartment | EC | gene rule | PMID
Urea amidohydrolase | 2 H(+) + urea + H2O <-> CO(2) + 2 NH4(+) | intracellular | 3.5.1.5 | ABBFA_002595 or ABBFA_002596 or ABBFA_002597 or MetaCyc_GKC3_2600_MONOMER or MetaCyc_GKC3_2601_MONOMER or MetaCyc_GKC3_2602_MONOMER | -
urea-1-carboxylate amidohydrolase | 3 H(+) + urea-1-carboxylate + H2O <-> 2 CO(2) + 2 NH4(+) | intracellular | 3.5.1.54 | ABBFA_002246 or MetaCyc_GKC3_2251_MONOMER | -

Genes: ABBFA_002595, ABBFA_002596, ABBFA_002597, MetaCyc_GKC3_2600_MONOMER, MetaCyc_GKC3_2601_MONOMER, MetaCyc_GKC3_2602_MONOMER, ABBFA_002246, MetaCyc_GKC3_2251_MONOMER